Membrane Lipid Metabolism in an organism or community that the file does not name
Subsystem of ML_bin_16_pep (JianfengLiu1/Biohydrogen_GEMs_iMeta), a genome-scale metabolic model of an organism or community that the file does not name. It holds 11 reactions and 3 genes.
The model file names no subsystems; reactions are grouped by the subsystem or pathway that their identifiers have in BiGG, VMH, KEGG or MetaCyc, so a group may be only a fragment of its pathway.

reaction | equation | compartment | EC | gene rule | PMID
CTECOAI6: 3-cis-2-trans-enoyl-CoA isomerase | Tetradecenoyl-CoA (n-C14:1CoA) ⇌ Trans-Tetradec-2-enoyl-CoA | cytosol | 5.3.3.8 | ML_bin_16_GM001480 | -
CTECOAI7: 3-cis-2-trans-enoyl-CoA isomerase | Hexadecenoyl-CoA (n-C16:1CoA) ⇌ Trans-Hexadec-2-enoyl-CoA | cytosol | 5.3.3.8 | ML_bin_16_GM001480 | -
CTECOAI8: 3-cis-2-trans-enoyl-CoA isomerase | Octadecenoyl-CoA (n-C18:1CoA) ⇌ Trans-Octadec-2-enoyl-CoA | cytosol | 5.3.3.8 | ML_bin_16_GM001480 | -
ECOAH8: 3-hydroxyacyl-CoA dehydratase (3-hydroxyoctadecanoyl-CoA) | (S)-3-Hydroxyoctadecanoyl-CoA ⇌ H2O + Trans-Octadec-2-enoyl-CoA | cytosol | 4.2.1.134, 4.2.1.17 | ML_bin_16_GM001480 | -
ECOAH1: 3-hydroxyacyl-CoA dehydratase (3-hydroxybutanoyl-CoA) | (S)-3-Hydroxybutanoyl-CoA ⇌ Crotonoyl-CoA + H2O | cytosol | 4.2.1.150, 4.2.1.17, 4.2.1.55 | ML_bin_16_GM001480 | -
ACOAD1fr: Acyl-CoA dehydrogenase (butanoyl-CoA) | Crotonoyl-CoA + Flavin adenine dinucleotide reduced → Butanoyl-CoA + Flavin adenine dinucleotide oxidized | cytosol | - | ML_bin_16_GM000075 | -
ACOAD1f: Acyl-CoA dehydrogenase (butanoyl-CoA) | Butanoyl-CoA + Flavin adenine dinucleotide oxidized → Crotonoyl-CoA + Flavin adenine dinucleotide reduced | cytosol | 1.3.3.6, 1.3.8.1, 1.3.8.7, 1.3.99.-, 1.3.99.3 | - | -
HACD1i: 3-hydroxyacyl-CoA dehydrogenase (acetoacetyl-CoA) | (S)-3-Hydroxybutanoyl-CoA + Nicotinamide adenine dinucleotide → Acetoacetyl-CoA + H+ + Nicotinamide adenine dinucleotide - reduced | cytosol | 1.1.1.35 | - | -
ACACT1r: Acetyl-CoA C-acetyltransferase | 2 Acetyl-CoA ⇌ Acetoacetyl-CoA + Coenzyme A | cytosol | 2.3.1.9 | ML_bin_16_GM001400 | -
HACD8i: 3-hydroxyacyl-CoA dehydrogenase (3-oxooctadecanoyl-CoA) | (S)-3-Hydroxyoctadecanoyl-CoA + Nicotinamide adenine dinucleotide → 3-Oxooctadecanoyl-CoA + H+ + Nicotinamide adenine dinucleotide - reduced | cytosol | 1.1.1.35 | ML_bin_16_GM001480 | -
ACACT8r: Acetyl-CoA acyltransferase (hexadecanoyl-CoA), (r) | 3-Oxooctadecanoyl-CoA + Coenzyme A ⇌ Acetyl-CoA + Palmitoyl-CoA (n-C16:0CoA) | cytosol | - | - | -